Nitrogen metabolism in an organism or community that the file does not name
Subsystem of SRR9220007.asm1 (Gibbons-Lab/2021_microbiome_course_data), a genome-scale metabolic model of an organism or community that the file does not name. It holds 6 reactions and 4 genes.
The model file names no subsystems; reactions are grouped by the subsystem or pathway that their identifiers have in BiGG, VMH, KEGG or MetaCyc, so a group may be only a fragment of its pathway.

1. Allantoinase, EC 3.5.2.5
   Allantoin + H2O => Allantoate + H+  (cytosol)
   Genes: k141_5_340

2. Carboxylic acid dissociation
   CO2 + H2O <=> Carbonic acid  (cytosol)
   Genes: k141_22_46

3. Nitrite Reductase (Ubiquinole-8, periplasm)
   2 H+ [periplasm] + Nitrite [periplasm] + 3 Ubiquinol-8 [cytosol] => 2 H2O [periplasm] + Ammonium [periplasm] + 3 Ubiquinone-8 [cytosol]

4. Ureidoglycolate hydrolase, EC 3.5.1.116, 3.5.3.19
   H2O + 2 H+ + (-)-Ureidoglycolate => CO2 + Glyoxylate + 2 Ammonium  (cytosol)

5. Glutamate dehydrogenase (NAD), EC 1.4.1.2, 1.4.1.3, 1.4.1.4
   L-Glutamate + H2O + NAD+ <=> 2-Oxoglutarate + 2 H+ + NADH + Ammonia  (cytosol)
   Genes: k141_22_40

6. L-glutamate ferredoxin oxidoreductase, EC 1.4.7.1
   2-Oxoglutarate + 2 Reduced ferredoxin + L-Glutamine + 2 H+ => 2 Oxidized ferredoxin + 2 L-Glutamate  (cytosol)
   Genes: k141_5_328

Genes: k141_5_340, k141_22_40, k141_5_328, k141_22_46